One subsystem of Path2Models BMID000000140321, a genome-scale metabolic model of Marinithermus hydrothermalis (strain DSM 14884 / JCM 11576 / T1): 10 reactions and 9 genes.
The model assigns no subsystems; reactions are grouped by the KEGG pathway of their KEGG reaction, so a group may be only a fragment of its pathway. Arrows are two-way because the pipeline did not curate directions.

1. D-glyceraldehyde-3-phosphate aldose-ketose-isomerase, EC 5.3.1.1
   glycerone phosphate ⇌ D-glyceraldehyde 3-phosphate  (intracellular)
   Genes: Marky_1209 or MetaCyc_GHEE_1242_MONOMER

2. 1D-myo-Inositol 4-phosphate phosphohydrolase, EC 3.1.3.25
   H2O + 1D-myo-inositol 4-phosphate(2-) ⇌ myo-inositol + phosphate  (intracellular)
   Genes: Marky_1038

3. 1D-myo-Inositol 3-phosphate phosphohydrolase, EC 3.1.3.25
   H2O + 1D-myo-inositol 3-phosphate(2-) ⇌ myo-inositol + phosphate  (intracellular)
   Genes: Marky_1038 or MetaCyc_GHEE_1066_MONOMER

4. myo-Inositol:NAD+ 2-oxidoreductase, EC 1.1.1.18
   H(+) + NADH(2-) + 2,4,6/3,5-pentahydroxycyclohexanone ⇌ myo-inositol + NAD(+)  (intracellular)
   Genes: Marky_0943 or Marky_0949

5. 1D-myo-Inositol 1-phosphate phosphohydrolase, EC 3.1.3.25
   H2O + 1D-myo-inositol 1-phosphate(2-) ⇌ myo-inositol + phosphate  (intracellular)
   Genes: Marky_1038 or MetaCyc_GHEE_1066_MONOMER

6. D-chiro-inositol:NAD+ oxidoreductase, EC 1.1.1.18, 1.1.1.n6
   H(+) + NADH(2-) + 2D-2,3,5/4,6-pentahydroxycyclohexanone ⇌ 1D-chiro-inositol + NAD(+)  (intracellular)
   Genes: Marky_0943 or Marky_0949

7. 2,4,6/3,5-Pentahydroxycyclohexanone hydro-lyase, EC 4.2.1.44
   H(+) + 3D-3,5/4-trihydroxycyclohexane-1,2-dione + H2O ⇌ 2,4,6/3,5-pentahydroxycyclohexanone  (intracellular)
   Genes: Marky_0947

8. 3D-(3,5/4)-Trihydroxycyclohexane-1,2-dione acylhydrolase (decyclizing), EC 3.7.1.-, 3.7.1.n2
   H(+) + 3D-3,5/4-trihydroxycyclohexane-1,2-dione + H2O ⇌ H(+) + 5-deoxy-D-glucuronate  (intracellular)
   Genes: Marky_0948

9. 5-Deoxy-glucuranate isomerase, EC 5.3.1.-, 5.3.1.n1
   5-dehydro-2-deoxy-D-gluconate ⇌ 5-deoxy-D-glucuronate  (intracellular)
   Genes: Marky_0942

10. 1D-myo-inositol-3-phosphate lyase (isomerizing), EC 5.5.1.4
   beta-D-glucose 6-phosphate(2-) ⇌ 1D-myo-inositol 3-phosphate(2-)  (intracellular)

Subsystem: Inositol phosphate metabolism